Fluorobenzoate degradation in Caldivirga maquilingensis (strain ATCC 700844 / DSM 13496 / JCM 10307 / IC-167)
Subsystem of Path2Models BMID000000141624, a genome-scale metabolic model of Caldivirga maquilingensis (strain ATCC 700844 / DSM 13496 / JCM 10307 / IC-167). It holds 2 reactions and 1 gene.
The model assigns no subsystems; reactions are grouped by the KEGG pathway of their KEGG reaction, so a group may be only a fragment of its pathway. Arrows are two-way because the pipeline did not curate directions.

1. 4-fluoromuconolactone lactonohydrolase, EC 3.1.1.45
   H2O + 4-Fluoromuconolactone <-> 2 H(+) + maleylacetate + fluoride  (intracellular)
   Genes: CMAQ_RS07675

2. 5-fluoromuconolactone lactonohydrolase, EC 3.1.1.45
   H2O + 5-Fluoromuconolactone <-> 2 H(+) + maleylacetate + fluoride  (intracellular)
   Genes: CMAQ_RS07675